PWY-8404 in an organism or community that the file does not name
Subsystem of filtered-Reactions.tbl (DriesClose/Validation-PaRMMoSaHN), a genome-scale metabolic model of an organism or community that the file does not name. It holds 19 reactions and 11 genes.

1. 2-phospho-D-glycerate hydro-lyase (phosphoenolpyruvate-forming), EC 4.2.1.11
   2-Phospho-D-glycerate ⇌ H2O + Phosphoenolpyruvate  (cytosol)
   Genes: HFBJIN_03275 or HFBJIN_14035

2. ATP:pyruvate 2-O-phosphotransferase, EC 2.7.1.40
   H+ + ADP + Phosphoenolpyruvate → Pyruvate + ATP  (cytosol)
   Genes: HFBJIN_02740 or HFBJIN_24670

3. GTP:pyruvate 2-O-phosphotransferase, EC 2.7.1.40
   H+ + Phosphoenolpyruvate + GDP → Pyruvate + GTP  (cytosol)
   Genes: HFBJIN_02740 or HFBJIN_24670

4. CTP:pyruvate 2-O-phosphotransferase, EC 2.7.1.40
   H+ + Phosphoenolpyruvate + CDP → Pyruvate + CTP  (cytosol)
   Genes: HFBJIN_02740 or HFBJIN_24670

5. UTP:pyruvate 2-O-phosphotransferase, EC 2.7.1.40
   H+ + UDP + Phosphoenolpyruvate → Pyruvate + UTP  (cytosol)
   Genes: HFBJIN_02740 or HFBJIN_24670

6. ITP:pyruvate 2-O-phosphotransferase, EC 2.7.1.40
   H+ + Phosphoenolpyruvate + IDP → Pyruvate + ITP  (cytosol)
   Genes: HFBJIN_02740 or HFBJIN_24670

7. dATP:pyruvate 2-O-phosphotransferase, EC 2.7.1.40
   H+ + Phosphoenolpyruvate + dADP → Pyruvate + dATP  (cytosol)
   Genes: HFBJIN_02740 or HFBJIN_24670

8. dGTP:pyruvate 2-O-phosphotransferase, EC 2.7.1.40
   H+ + Phosphoenolpyruvate + dGDP → Pyruvate + dGTP  (cytosol)
   Genes: HFBJIN_02740 or HFBJIN_24670

9. NTP:pyruvate O2-phosphotransferase, EC 2.7.1.40
   H+ + Phosphoenolpyruvate + NDP → Pyruvate + NTP  (cytosol)
   Genes: HFBJIN_02740 or HFBJIN_24670

10. D-fructose-1,6-bisphosphate D-glyceraldehyde-3-phosphate-lyase (glycerone-phosphate-forming), EC 4.1.2.13, 4.1.2.7
   D-fructose-1,6-bisphosphate ⇌ Glycerone-phosphate + Glyceraldehyde3-phosphate  (cytosol)
   Genes: HFBJIN_09820 or HFBJIN_15810

11. D-glyceraldehyde-3-phosphate aldose-ketose-isomerase, EC 5.3.1.1
   Glyceraldehyde3-phosphate ⇌ Glycerone-phosphate  (cytosol)
   Genes: HFBJIN_03260

12. Sedoheptulose 1,7-bisphosphate D-glyceraldehyde-3-phosphate-lyase, EC 4.1.2.13, 4.1.2.7
   Sedoheptulose 1,7-bisphosphate ⇌ Glycerone-phosphate + D-Erythrose4-phosphate  (cytosol)
   Genes: HFBJIN_09820 or HFBJIN_15810

13. D-Fructose 1-phosphate D-glyceraldehyde-3-phosphate-lyase, EC 4.1.2.13, 4.1.2.7
   D-fructose-1-phosphate ⇌ Glycerone-phosphate + D-Glyceraldehyde  (cytosol)
   Genes: HFBJIN_09820 or HFBJIN_15810

14. beta-D-fructose-1,6-bisphosphate D-glyceraldehyde-3-phosphate-lyase (glycerone-phosphate-forming), EC 4.1.2.13, 4.1.2.7
   1,6-di-O-phosphonato-beta-D-fructofuranose ⇌ Glycerone-phosphate + Glyceraldehyde3-phosphate  (cytosol)
   Genes: HFBJIN_09820 or HFBJIN_15810

15. D-Glyceraldehyde-3-phosphate:NAD+ oxidoreductase(phosphorylating), EC 1.2.1.12
   Phosphate + NAD + Glyceraldehyde3-phosphate ⇌ H+ + NADH + 1,3-Bisphospho-D-glycerate  (cytosol)
   Genes: HFBJIN_03250

16. ATP:3-phospho-D-glycerate 1-phosphotransferase, EC 2.7.2.3
   ATP + 3-Phosphoglycerate ⇌ ADP + 1,3-Bisphospho-D-glycerate  (cytosol)
   Genes: HFBJIN_03255

17. 2,3-bisphospho-D-glycerate 2-phosphohydrolase, EC 5.4.2.11, 3.1.3.13
   H2O + DPG → Phosphate + 2 H+ + 3-Phosphoglycerate  (cytosol)
   Genes: HFBJIN_09090

18. 2-Phospho-D-glycerate 2,3-phosphomutase, EC 5.4.2.12
   2-Phospho-D-glycerate ⇌ 3-Phosphoglycerate  (cytosol)
   Genes: HFBJIN_03265 or HFBJIN_09090

19. 3-Phospho-D-erythronate hydro-lyase, EC 4.2.1.11
   3-Phospho-D-erythronate ⇌ H2O + Phosphoenol-4-deoxy-3-tetrulosonate  (cytosol)
   Genes: HFBJIN_03275 or HFBJIN_14035